Model Exported from COBRA Toolbox (emilpaulitz/PCM): genome-scale metabolic model of Arabidopsis thaliana
File Vitis_riparia.pcm.v2.xml in the GitHub repository emilpaulitz/PCM.

The model has 1279 reactions, 973 metabolites and 1058 genes. Metabolites by compartment: chloroplast 660, cytosol 105, chloroplastMembrane 99, plastoglobuli 96, outerChloroplastEnvelopeMembrane 12, thylakoidLumen 1.

Subsystems (reactions, genes):
- SLIME pseudo reaction: 210, 0
- transport: 113, 7
- export: 80, 0
- Reactions with no subsystem: 76, 76
- fatty acid synthesis: 47, 35
- Nucleotide metabolism: 45, 45
- 2-Oxocarboxylic acid metabolism: 39, 63
- import: 38, 0
- Carotenoid metabolism: 36, 15
- Purine metabolism: 32, 53
- Pyrimidine metabolism: 32, 155
- porphyrin and chlorophyll metabolism: 32, 38
- galactolipid synthesis, prokaryotic pathway: 26, 3
- exchange: 26, 0
- Arginine and proline metabolism: 22, 40
- Starch and sucrose metabolism: 22, 37
- Cysteine and methionine metabolism: 22, 33
- Alanine, aspartate and glutamate metabolism: 21, 48
- Calvin-Benson cycle: 21, 48
- Aminoacyl-tRNA biosynthesis: 21, 15
- Pyruvate metabolism: 20, 22
- Valine, leucine and isoleucine biosynthesis: 20, 28
- terpenoid backbone biosynthesis: 20, 48
- Glycine, serine and threonine metabolism: 19, 30
- Ubiquinone and other terpenoid-quinone biosynthesis: 18, 14
- Phenylalanine, tyrosine and tryptophan biosynthesis: 16, 23
- Thiamine metabolism: 16, 9
- pseudo reaction: 15, 1
- Glycolysis / Gluconeogenesis: 14, 41
- Selenocompound metabolism: 14, 15
- Riboflavin metabolism: 12, 6
- Nicotinate and nicotinamide metabolism: 12, 42
- galactolipid synthesis, eukaryotic pathway: 12, 2
- MetaCyc:gluconeogenesis I: 11, 29
- MetaCyc:Calvin-Benson-Bassham cycle: 11, 31
- Phylloquinone biosynthesis: 11, 4
- Glyoxylate and dicarboxylate metabolism: 10, 23
- MetaCyc:glycolysis I (from glucose 6-phosphate): 10, 30
- Pentose phosphate pathway: 10, 9
- Histidine metabolism: 10, 16
- MetaCyc:L-histidine biosynthesis: 10, 16
- MetaCyc:L-arginine biosynthesis II (acetyl cycle): 10, 21
- MetaCyc:glycolysis II (from fructose 6-phosphate): 9, 28
- Fructose and mannose metabolism: 9, 26
- MetaCyc:methylerythritol phosphate pathway II: 9, 18
- Vitamin B6 metabolism: 9, 3
- Nitrogen metabolism: 8, 14
- Water-water cycle: 8, 49
- Glutathione metabolism: 8, 7
- photorespiration: 8, 16
- Lysine biosynthesis: 8, 11
- MetaCyc:glycolysis IV: 8, 24
- Oxidative phosphate pentose cycle: 8, 17
- MetaCyc:vitamin E biosynthesis (tocopherols): 8, 5
- Strigol biosynthesis: 8, 4
- Lightreactions: 7, 71
- MetaCyc:L-lysine biosynthesis VI: 7, 15
- MetaCyc:Rubisco shunt: 7, 18
- MetaCyc:sucrose biosynthesis I (from photosynthesis): 7, 26
- Sulfur metabolism: 7, 6
- Galactose metabolism: 7, 8
- Pantothenate and CoA biosynthesis: 7, 8
- Shikimate Pathway: 7, 9
- MetaCyc:pyridoxal 5'-phosphate salvage II (plants): 7, 2
- MetaCyc:2-carboxy-1,4-naphthoquinol biosynthesis: 7, 6
- MetaCyc:serotonin and melatonin biosynthesis II: 7, 2
- MetaCyc:TCA cycle variation V (plant): 6, 15
- MetaCyc:NAD de novo biosynthesis I: 6, 8
- MetaCyc:L-tryptophan biosynthesis: 6, 15
- MetaCyc:L-leucine biosynthesis: 6, 9
- MetaCyc:methylerythritol phosphate pathway I: 6, 16
- IMP synthesis: 6, 10
- starch degradation: 6, 9
- terpenoid backbone biosynthesis, MEP/DOXP pathway: 6, 13
- THF biosynthesis: 6, 8
- MetaCyc:pyridoxal 5'-phosphate salvage I: 6, 2
- MetaCyc:1,4-dihydroxy-2-naphthoate biosynthesis II (plants): 6, 5
- MetaCyc:vitamin E biosynthesis (tocotrienols): 6, 4
- Diterpenoid biosynthesis: 6, 6
- MetaCyc:L-valine biosynthesis: 5, 7
- MetaCyc:L-citrulline biosynthesis: 5, 10
- MetaCyc:TCA cycle II (plants and fungi): 5, 15
- MetaCyc:flavin biosynthesis I (bacteria and plants): 5, 3
- glycerophospholipid metabolism: 5, 9
- MetaCyc:urea cycle: 5, 9
- MetaCyc:inosine-5'-phosphate biosynthesis II: 5, 6
- MetaCyc:chorismate biosynthesis from 3-dehydroquinate: 5, 3
- MetaCyc:L-ornithine biosynthesis I: 5, 8
- MetaCyc:sucrose biosynthesis II: 5, 14
- ABA precursors: 5, 3
- MetaCyc:D-galactose degradation I (Leloir pathway): 5, 5
- starch synthesis: 5, 12
- diacylglycerol synthesis, chloroplast: 5, 2
- glycerolipid metabolism: 5, 8
- MetaCyc:NAD salvage (plants): 5, 36
- Plastoquinone biosynthesis: 5, 10
- MetaCyc:pyrimidine deoxyribonucleotides de novo biosynthesis I: 5, 3
- MetaCyc:pyrimidine deoxyribonucleotides de novo biosynthesis II: 5, 3
- Porphyrin metabolism: 5, 10
- chlorophyll degradation: 5, 3
- MetaCyc:nitrogen remobilization from senescing leaves: 4, 16
- MetaCyc:pyrimidine ribonucleotides interconversion: 4, 4
- MetaCyc:guanosine ribonucleotides de novo biosynthesis: 4, 11
- MetaCyc:L-tyrosine biosynthesis II: 4, 4
- MetaCyc:pentose phosphate pathway (oxidative branch) I: 4, 9
- Inositol phosphate metabolism: 4, 5
- MetaCyc:5-aminoimidazole ribonucleotide biosynthesis I: 4, 5
- MetaCyc:L-arginine biosynthesis I (via L-ornithine): 4, 7
- MetaCyc:photorespiration I: 4, 8
- MetaCyc:photorespiration III: 4, 8
- MetaCyc:L-phenylalanine biosynthesis II: 4, 5
- MetaCyc:tetrapyrrole biosynthesis I (from glutamate): 4, 5
- MetaCyc:GDP-mannose biosynthesis: 4, 9
- MetaCyc:starch biosynthesis: 4, 11
- MetaCyc:3,8-divinyl-chlorophyllide a biosynthesis I (aerobic, light-dependent): 4, 8
- MetaCyc:heme b biosynthesis I (aerobic): 4, 8
- MetaCyc:stachyose degradation: 4, 6
- MetaCyc:palmitate biosynthesis II (type II fatty acid synthase): 4, 1
- MetaCyc:palmitate biosynthesis III: 4, 1
- lipid remodeling, cold stress: 4, 0
- cytokinin biosynthesis: 4, 0
- Butanoate metabolism: 4, 12
- C5-Branched dibasic acid metabolism: 4, 12
- MetaCyc:thiamine diphosphate biosynthesis IV (eukaryotes): 4, 2
- MetaCyc:NAD salvage pathway V (PNC V cycle): 4, 35
- MetaCyc:Inorganic Nitrogen Assimilation: 3, 14
- MetaCyc:adenosine ribonucleotides de novo biosynthesis: 3, 4
- MetaCyc:reactive oxygen species degradation: 3, 2
- MetaCyc:glyoxylate cycle: 3, 9
- MetaCyc:L-serine biosynthesis I: 3, 8
- MetaCyc:gamma-glutamyl cycle (plant pathway): 3, 3
- Propanoate metabolism: 3, 4
- MetaCyc:pentose phosphate pathway (non-oxidative branch) I: 3, 7
- Glucosinolate biosynthesis: 3, 1
- Valine, leucine and isoleucine degradation: 3, 1
- MetaCyc:ornithine-citrulline shuttle: 3, 10
- MetaCyc:L-isoleucine biosynthesis I (from threonine): 3, 5
- MetaCyc:sucrose degradation II (sucrose synthase): 3, 5
- MetaCyc:L-Ndelta-acetylornithine biosynthesis: 3, 4
- MetaCyc:L-arginine degradation VI (arginase 2 pathway): 3, 4
- MetaCyc:L-methionine biosynthesis II: 3, 5
- MetaCyc:S-adenosyl-L-methionine salvage II: 3, 8
- MetaCyc:glucose and glucose-1-phosphate degradation: 3, 3
- MetaCyc:assimilatory sulfate reduction II: 3, 5
- sulfur assimilation: 3, 5
- MetaCyc:assimilatory sulfate reduction IV: 3, 7
- MetaCyc:D-galactose detoxification: 3, 6
- lysine synthesis: 3, 9
- phosphatidylglycerol synthesis, chloroplast: 3, 2
- MetaCyc:NAD(P)/NADPH interconversion: 3, 8
- MetaCyc:pyrimidine ribonucleosides salvage I: 3, 4
- MetaCyc:pyrimidine deoxyribonucleotide phosphorylation: 3, 3
- MetaCyc:phytyl diphosphate biosynthesis: 3, 10
- MetaCyc:phylloquinol biosynthesis: 3, 3
- Biosynthesis of various nucleotide sugars: 3, 4
- MetaCyc:thiazole component of thiamine diphosphate biosynthesis III: 3, 1
- MetaCyc:uracil degradation I (reductive): 3, 1
- Cyanoamino acid metabolism: 3, 10
- MetaCyc:L-glutamate degradation IV: 3, 12
- HCN detoxification: 3, 6
- MetaCyc:5-deoxystrigol biosynthesis: 3, 3
- 5'-Deoxyadenosine salvage: 3, 1
- MetaCyc:ammonia assimilation cycle II: 2, 14
- MetaCyc:glutamate-glutamine shuttle: 2, 14
- MetaCyc:ammonia assimilation cycle I: 2, 11
- MetaCyc:glutathione-peroxide redox reactions: 2, 2
- MetaCyc:UTP and CTP de novo biosynthesis: 2, 3
- MetaCyc:ethanol degradation II: 2, 3
- MetaCyc:L-alanine degradation II (to D-lactate): 2, 6
- MetaCyc:superoxide radicals degradation: 2, 1
- MetaCyc:malate-oxaloacetate shuttle II: 2, 3
- MetaCyc:L-homoserine biosynthesis: 2, 4
- MetaCyc:CMP phosphorylation: 2, 3
- MetaCyc:glutathione biosynthesis: 2, 1
- MetaCyc:purine deoxyribonucleosides salvage: 2, 5
- MetaCyc:L-citrulline degradation: 2, 4
- MetaCyc:UMP biosynthesis I: 2, 4
- MetaCyc:3-dehydroquinate biosynthesis I: 2, 6
- MetaCyc:L-proline biosynthesis III (from L-ornithine): 2, 3
- MetaCyc:seleno-amino acid biosynthesis (plants): 2, 3
- MetaCyc:beta-carotene biosynthesis: 2, 2
- MetaCyc:violaxanthin, antheraxanthin and zeaxanthin interconversion: 2, 1
- MetaCyc:neoxanthin biosynthesis: 2, 2
- MetaCyc:zeaxanthin biosynthesis: 2, 2
- MetaCyc:GDP-alpha-D-glucose biosynthesis: 2, 3
- MetaCyc:UDP-alpha-D-glucose biosynthesis: 2, 3
- MetaCyc:dTDP-beta-L-rhamnose biosynthesis: 2, 3
- MetaCyc:sulfate activation for sulfonation: 2, 5
- THF recycling: 2, 2
- NAD synthesis: 2, 3
- pyruvate decarboxylation: 2, 7
- lysophosphatidic acid synthesis, chloroplast: 2, 1
- phosphatidic acid synthesis, chloroplast: 2, 0
- sulfolipid synthesis, prokaryotic pathway: 2, 2
- sulfolipid synthesis, eukaryotic pathway: 2, 1
- MetaCyc:trans, trans-farnesyl diphosphate biosynthesis: 2, 0
- MetaCyc:alpha-carotene biosynthesis: 2, 3
- MetaCyc:4-aminobenzoate biosynthesis I: 2, 8
- MetaCyc:tetrahydrofolate biosynthesis II: 2, 8
- MetaCyc:L-tyrosine degradation I: 2, 6
- MetaCyc:pyrimidine salvage pathway: 2, 3
- MetaCyc:myo-inositol biosynthesis: 2, 2
- MetaCyc:hydroxymethylpyrimidine salvage: 2, 2
- MetaCyc:4-amino-2-methyl-5-diphosphomethylpyrimidine biosynthesis I: 2, 2
- MetaCyc:trans-lycopene biosynthesis II (oxygenic phototrophs and green sulfur bacteria): 2, 2
- MetaCyc:L-arginine degradation I (arginase pathway): 2, 4
- Salicylic acid biosynthesis: 2, 2
- MetaCyc:trehalose biosynthesis I: 2, 14
- MetaCyc:putrescine biosynthesis I: 2, 3
- MetaCyc:homocysteine and cysteine interconversion: 2, 5
- MetaCyc:1D-myo-inositol hexakisphosphate biosynthesis III (Spirodela polyrrhiza): 2, 0
- MetaCyc:pyrimidine deoxyribonucleosides salvage: 2, 2
- Ascorbate and aldarate metabolism: 2, 1
- MetaCyc:phytochromobilin biosynthesis: 2, 4
- Monoterpenoid biosynthesis: 2, 2
- MetaCyc:ent-kaurene biosynthesis I: 2, 2
- MetaCyc:D-serine degradation: 2, 1
- MetaCyc:L-methionine degradation I (to L-homocysteine): 2, 4
- MetaCyc:UTP and CTP dephosphorylation I: 2, 3
- MetaCyc:adenosine nucleotides degradation I: 2, 4
- MetaCyc:pseudouridine degradation: 2, 9
- MetaCyc:4-aminobutanoate degradation I: 2, 5
- MetaCyc:cyanide detoxification I: 2, 6
- MetaCyc:L-glutamate biosynthesis V: 1, 7
- MetaCyc:L-glutamate biosynthesis IV: 1, 4
- MetaCyc:L-glutamine degradation I: 1, 5
- MetaCyc:L-alanine biosynthesis II: 1, 5
- MetaCyc:L-alanine degradation III: 1, 5
- MetaCyc:malate-oxaloacetate shuttle I: 1, 2
- MetaCyc:L-aspartate biosynthesis: 1, 5
- MetaCyc:L-aspartate degradation I: 1, 5
- MetaCyc:L-phenylalanine degradation III: 1, 3
- MetaCyc:glycerol-3-phosphate shuttle: 1, 3
- MetaCyc:L-cysteine biosynthesis I: 1, 2
- MetaCyc:beta-alanine biosynthesis II: 1, 2
- MetaCyc:L-leucine degradation I: 1, 1
- MetaCyc:mevalonate pathway I (eukaryotes and bacteria): 1, 2
- MetaCyc:adenosine deoxyribonucleotides de novo biosynthesis I: 1, 2
- MetaCyc:photosynthesis light reactions I (plastocyanin): 1, 2
- MetaCyc:L-valine degradation I: 1, 1
- MetaCyc:L-phenylalanine biosynthesis III (cytosolic, plants): 1, 1
- MetaCyc:L-threonine biosynthesis: 1, 3
- Fatty acid metabolism: 1, 2
- MetaCyc:L-isoleucine degradation I: 1, 1
- MetaCyc:UDP-N-acetyl-D-glucosamine biosynthesis II: 1, 2
- MetaCyc:sucrose degradation III (sucrose invertase): 1, 2
- MetaCyc:gallate biosynthesis: 1, 0
- MetaCyc:L-proline biosynthesis I (from L-glutamate): 1, 0
- MetaCyc:L-proline degradation I: 1, 0
- MetaCyc:abscisic acid biosynthesis: 1, 1
- MetaCyc:ascorbate glutathione cycle: 1, 1
- MetaCyc:CO2 fixation into oxaloacetate (anaplerotic): 1, 1
- MetaCyc:cyanate degradation: 1, 1
- UMP synthesis: 1, 2
- MetaCyc:L-glutamine biosynthesis I: 1, 7
- glutamine synthesis: 1, 7
- MetaCyc:nitrate reduction II (assimilatory): 1, 2
- nitrate assimilation: 1, 2
- pyrophosphate recycling: 1, 1
- PRPP synthesis: 1, 3
- ADN salvage: 1, 1
- MetaCyc:UDP-alpha-D-galactose biosynthesis: 1, 0
- UDP-galactose synthesis: 1, 0
- CDP-diacylglycerol synthesis, chloroplast: 1, 1
- phosphatidylglycerophosphate synthesis, chloroplast: 1, 0
- MetaCyc:sulfoquinovosyl diacylglycerol biosynthesis: 1, 1
- lipid remodeling, heat shock stress: 1, 0
- MetaCyc:geranyl diphosphate biosynthesis: 1, 0
- MetaCyc:polyisoprenoid biosynthesis: 1, 0
- MetaCyc:geranylgeranyl diphosphate biosynthesis: 1, 12
- MetaCyc:plaunotol biosynthesis: 1, 12
- Redox cofactors: 1, 2
- MetaCyc:lutein biosynthesis: 1, 2
- MetaCyc:L-asparagine biosynthesis I: 1, 0
- MetaCyc:trans-zeatin biosynthesis: 1, 0
- MetaCyc:adenine and adenosine salvage II: 1, 1
- MetaCyc:S-methyl-5-thio-alpha-D-ribose 1-phosphate degradation I: 1, 1
- MetaCyc:3-(4-hydroxyphenyl)pyruvate biosynthesis: 1, 5
- MetaCyc:gamma-glutamyl cycle: 1, 2
- MetaCyc:glutathione degradation: 1, 2
- MetaCyc:guanosine deoxyribonucleotides de novo biosynthesis I: 1, 3
- MetaCyc:methylglyoxal degradation I: 1, 1
- MetaCyc:methylglyoxal degradation VIII: 1, 1
- MetaCyc:glycine betaine biosynthesis III (plants): 1, 1
- MetaCyc:selenate reduction: 1, 4
- Carotenoid biosynthesis: 1, 1
- MetaCyc:nonaprenyl diphosphate biosynthesis I: 1, 2
- MetaCyc:nonaprenyl diphosphate biosynthesis II: 1, 2
- MetaCyc:putrescine biosynthesis III: 1, 1
- MetaCyc:salicylate biosynthesis I: 1, 2
- MetaCyc:salicylate biosynthesis II: 1, 2
- MetaCyc:pyrimidine nucleobases salvage I: 1, 1
- MetaCyc:putrescine biosynthesis II: 1, 2
- MetaCyc:acetyl-CoA biosynthesis from citrate: 1, 0
- MetaCyc:sulfite oxidation IV (sulfite oxidase): 1, 0
- Benzoate degradation: 1, 0
- Degradation of aromatic compounds: 1, 0
- Dioxin degradation: 1, 0
- Xylene degradation: 1, 0
- MetaCyc:L-glutamate degradation I: 1, 1
- Tryptophan metabolism: 1, 2
- MetaCyc:monoterpene biosynthesis: 1, 1
- MetaCyc:NADH repair (eukaryotes): 1, 1
- MetaCyc:NADPH repair (eukaryotes): 1, 1
- MetaCyc:S-adenosyl-L-methionine biosynthesis: 1, 2
- MetaCyc:ethene biosynthesis I (plants): 1, 2
- MetaCyc:adenine and adenosine salvage VI: 1, 7
- MetaCyc:L-ornithine biosynthesis II: 1, 3
- MetaCyc:guanosine nucleotides degradation I: 1, 3
- MetaCyc:guanosine nucleotides degradation II: 1, 3
- MetaCyc:hexaprenyl diphosphate biosynthesis: 1, 13
- MetaCyc:heptaprenyl diphosphate biosynthesis: 1, 13
- MetaCyc:plastoquinol-9 biosynthesis I: 1, 1
- MetaCyc:octaprenyl diphosphate biosynthesis: 1, 13
- MetaCyc:pyrimidine deoxyribonucleotides dephosphorylation: 1, 0
- MetaCyc:pyrimidine ribonucleosides salvage II: 1, 2
- MetaCyc:urea degradation II: 1, 1
- MetaCyc:GDP-L-fucose biosynthesis I (from GDP-D-mannose): 1, 3
- MetaCyc:L-asparagine degradation I: 1, 8
- MetaCyc:guanine and guanosine salvage III: 1, 0
- MetaCyc:4-aminobutanoate degradation IV: 1, 3
- Tyrosine metabolism: 1, 3
- MetaCyc:cyanide degradation: 1, 2
- MetaCyc:D-mannose degradation I: 1, 2
- MetaCyc:mannitol biosynthesis: 1, 2
- MetaCyc:mannitol degradation II: 1, 2
- MetaCyc:glycerol degradation I: 1, 2
- MetaCyc:L-serine biosynthesis II: 1, 2
- MetaCyc:glycine biosynthesis: 1, 2

Biomass reaction BiomassRxn (biomass): 5 H2O, water + 10 Adenosine 5-triphosphate + Nicotinamide adenine dinucleotide + 6 Nicotinamide adenine dinucleotide phosphate - reduced + 2.5 O2, oxygen + Glucose + 5 H+, proton + Pigments + Proteins + Lipid + Starch, X+5 glucose units + Secondary metabolites and precursors prod. in chloroplast + Nucleotides lump metabolite => 5 Nicotinamide adenine dinucleotide phosphate + 10 Adenosine 5-diphosphate + 10 Orthophosphate

Biomass reaction PigmentPool (biomass): 0.1305 beta-Carotene + [PR010401] Chlorophyll_a + 0.3212 [PR010401] Chlorophyll_b + 0.0112 Zeaxanthin + 0.0112 Antheraxanthin + 0.1497 Lutein + 0.0596 neoxanthin + 0.0112 Violaxanthin + 0.1 epsilon-Carotene + 0.1 7,8-Dihydro-beta-carotene + 0.1 (3Z)-Phytochromobilin => Pigments